Lactobacillus paracasei subsp. paracasei Lpp126 (Tjmoutinho/Lactobacillus): Glycolysis / Gluconeogenesis
Organism: Lacticaseibacillus paracasei subsp. paracasei Lpp126
22 reactions and 37 genes.
The model file names no subsystems; reactions are grouped by the subsystem or pathway that their identifiers have in BiGG, VMH, KEGG or MetaCyc, so a group may be only a fragment of its pathway.

- ATP + Oxaloacetate → ADP + CO2 + Phosphoenolpyruvate in the cytosol. ATP:oxaloacetate carboxy-lyase (transphosphorylating;phosphoenolpyruvate-forming) (EC 4.1.1.49), encoded by 1256206_._3_._peg_._1199 or 1256206_._3_._peg_._935.
- Oxaloacetate + ITP ⇌ CO2 + Phosphoenolpyruvate + IDP in the cytosol. ITP:oxaloacetate carboxy-lyase (adding ITP; phosphoenolpyruvate-forming) (EC 4.1.1.32), encoded by 1256206_._3_._peg_._1002 or 1256206_._3_._peg_._1003.
- ATP + Pyruvate ⇌ ADP + Phosphoenolpyruvate + H+ in the cytosol. ATP:pyruvate 2-O-phosphotransferase (EC 2.7.1.40), encoded by 1256206_._3_._peg_._424.
- 2-Phospho-D-glycerate ⇌ H2O + Phosphoenolpyruvate in the cytosol. 2-phospho-D-glycerate hydro-lyase (phosphoenolpyruvate-forming) (EC 4.2.1.11), encoded by 1256206_._3_._peg_._1144 or 1256206_._3_._peg_._1145 or 1256206_._3_._peg_._500.
- H2O + Salicin-6P → beta-D-Glucose 6-phosphate + Saligenin in the cytosol. Salicin 6-phosphate glucohydrolase (EC 3.2.1.86), encoded by (1256206_._3_._peg_._1161 or 1256206_._3_._peg_._1383 or 1256206_._3_._peg_._1583 or 1256206_._3_._peg_._1595 or 1256206_._3_._peg_._1710 or 1256206_._3_._peg_._2262) or (1256206_._3_._peg_._1161 or 1256206_._3_._peg_._1383 or 1256206_._3_._peg_._1583 or 1256206_._3_._peg_._1595 or 1256206_._3_._peg_._1710 or 1256206_._3_._peg_._2262).
- beta-D-Glucose 6-phosphate ⇌ D-fructose-6-phosphate in the cytosol. beta-D-Glucose 6-phosphate ketol-isomerase (EC 5.3.1.9), encoded by 1256206_._3_._peg_._2313 or 1256206_._3_._peg_._2749 or 1256206_._3_._peg_._667.
- ATP + beta-D-Glucose ⇌ ADP + H+ + beta-D-Glucose 6-phosphate in the cytosol. ATP:beta-D-glucose 6-phosphotransferase (EC 2.7.1.1, 2.7.1.2), encoded by 1256206_._3_._peg_._321.
- D-glucose-6-phosphate ⇌ beta-D-Glucose 6-phosphate in the cytosol. alpha-D-Glucose 6-phosphate ketol-isomerase (EC 5.1.3.15, 5.3.1.9), encoded by 1256206_._3_._peg_._2313 or 1256206_._3_._peg_._2749 or 1256206_._3_._peg_._667.
- NAD + Phosphate + Glyceraldehyde3-phosphate ⇌ NADH + H+ + 1,3-Bisphospho-D-glycerate in the cytosol. D-Glyceraldehyde-3-phosphate:NAD+ oxidoreductase(phosphorylating) (EC 1.2.1.12, 1.2.1.59), encoded by 1256206_._3_._peg_._156.
- ATP + 3-Phosphoglycerate ⇌ ADP + 1,3-Bisphospho-D-glycerate in the cytosol. ATP:3-phospho-D-glycerate 1-phosphotransferase (EC 2.7.2.3), encoded by 1256206_._3_._peg_._93.
- H+ + 1,3-Bisphospho-D-glycerate ⇌ DPG in the cytosol. 3-phospho-D-glycerate 1,2-phosphomutase (EC 5.4.2.1, 5.4.2.4), encoded by 1256206_._3_._peg_._931.
- Oxaloacetate + GTP → CO2 + GDP + Phosphoenolpyruvate in the cytosol. GTP:oxaloacetate carboxy-lyase (adding GTP;phosphoenolpyruvate-forming) (EC 4.1.1.32), encoded by 1256206_._3_._peg_._1002 or 1256206_._3_._peg_._1003.
- NAD + L-Lactate ⇌ NADH + Pyruvate + H+ in the cytosol. (S)-Lactate:NAD+ oxidoreductase (EC 1.1.1.27), encoded by (1256206_._3_._peg_._128 or 1256206_._3_._peg_._1847 or 1256206_._3_._peg_._1916 or 1256206_._3_._peg_._2093 or 1256206_._3_._peg_._51) or (1256206_._3_._peg_._128 or 1256206_._3_._peg_._1847 or 1256206_._3_._peg_._1916 or 1256206_._3_._peg_._2093 or 1256206_._3_._peg_._51).
- Pyruvate + TPP + H+ → CO2 + 2-Hydroxyethyl-ThPP in the cytosol. pyruvate:thiamin diphosphate acetaldehydetransferase (decarboxylating) (EC 1.2.4.1, 2.2.1.6, 4.1.1.1), encoded by 1256206_._3_._peg_._1018.
- Lipoamide + 2-Hydroxyethyl-ThPP ⇌ TPP + S-Acetyldihydrolipoamide in the cytosol. 2-(alpha-Hydroxyethyl)thiamine diphosphate:lipoamide (EC 1.2.4.1), encoded by 1256206_._3_._peg_._1018.
- Glyceraldehyde3-phosphate ⇌ Glycerone-phosphate in the cytosol. D-glyceraldehyde-3-phosphate aldose-ketose-isomerase (EC 5.3.1.1), encoded by 1256206_._3_._peg_._2863.
- 2 H+ + 2 Glucose-1-phosphate ⇌ D-Glucose + alpha-D-glucose-1,6-biphosphate in the cytosol. D-Glucose-1-phosphate:D-glucose-1-phosphate 6-phosphotransferase (EC 2.7.1.41), encoded by 1256206_._3_._peg_._2218 or 1256206_._3_._peg_._361 or 1256206_._3_._peg_._362.
- D-Glucose ⇌ beta-D-Glucose in the cytosol. D-glucose 1-epimerase (EC 5.1.3.3), encoded by 1256206_._3_._peg_._1541 or 1256206_._3_._peg_._410.
- H2O + Arbutin-6P → Quinol + beta-D-Glucose 6-phosphate in the cytosol. Arbutin 6-phosphate glucohydrolase (EC 3.2.1.86), encoded by (1256206_._3_._peg_._1161 or 1256206_._3_._peg_._1383 or 1256206_._3_._peg_._1583 or 1256206_._3_._peg_._1595 or 1256206_._3_._peg_._1710 or 1256206_._3_._peg_._2262) or (1256206_._3_._peg_._1161 or 1256206_._3_._peg_._1383 or 1256206_._3_._peg_._1583 or 1256206_._3_._peg_._1595 or 1256206_._3_._peg_._1710 or 1256206_._3_._peg_._2262).
- 2-Phospho-D-glycerate ⇌ 3-Phosphoglycerate in the cytosol. 2-Phospho-D-glycerate 2,3-phosphomutase (EC 5.4.2.1, 5.4.2.11, 5.4.2.12), encoded by 1256206_._3_._peg_._1154.
- NAD + Ethanol ⇌ NADH + H+ + Acetaldehyde in the cytosol. Ethanol:NAD+ oxidoreductase (EC 1.1.1.1, 1.1.1.71), encoded by 1256206_._3_._peg_._234 or 1256206_._3_._peg_._234.
- Glucose-1-phosphate ⇌ D-glucose-6-phosphate in the cytosol. alpha-D-Glucose 1-phosphate 1,6-phosphomutase (EC 5.4.2.2, 5.4.2.5), encoded by 1256206_._3_._peg_._2085 or 1256206_._3_._peg_._2796.